Exchange and demand reactions in an organism or community that the file does not name
Subsystem of HOT1A3_carveme_annotations_nogap_model_SEED_model (wosnat/HOT1A3-model), a genome-scale metabolic model of an organism or community that the file does not name. It holds 140 reactions.

Boundary reactions, extracellular_0, both ways: H+; Adenosine; Nitrite; Urea; Cu2+; D-Glyceraldehyde; Myristic acid; Guanine; Xylose; indol; Deoxyuridine; Hexanoate; Putrescine; Palmitate; ala-L-glu-L; L-Proline; Na+; L-Lysine; Cadaverine; Butyrate; Inosine; Pyruvate; Phosphate; GLUM; D-Fructose; H2O; L-Glutamate; Ubiquinone-8; Ubiquinol-8; Cytidine; L-Leucine; Ni2+; Thymidine; L-Arabinose; D-Mannitol; Cys-Gly; GLCN; NH3; Xanthosine; Zn2+; H2; Fe2+; K+; ddca; Glycerol; BIOT; L-Methionine; Deoxyadenosine; Choline; fe3; Uridine; ala-L-asp-L; D-Glucose; Deoxycytidine; Nitrate; Sucrose; Dulcose; L-Alanine; Spermidine; Acetate; D-Methionine; L-Aspartate; N-Acetyl-D-glucosamine; Ca2+; Deoxyguanosine; Glucuronate; XAN; L-Valine; Allantoin; L-Cysteine; Deoxyinosine; Citrate; D-Galacturonate; Co2+; D-Alanine; Galactose; Cytosine; Glycine; Mg; Sulfite; Molybdate; D-Mannose; L-Isoleucine; Acetoacetate; L-Lactate; HYXN; BET; Formate; Sulfate; Mn2+; Guanosine; Cl-; octadecenoate; L-Threonine; gly-asp-L; Carnitine; L-Arginine; TRHL; D-Ribose; gly-pro-L; L-Fucose; H2S2O3; Maltohexaose; Ethanol; ocdca; L-Serine; O2; Propionate; gly-glu-L; hexadecenoate; Uracil; L-Glutamine; met-L-ala-L; gly-asn-L; Methanol; Aminoethanol; 1,2-Propanediol; Cd2+; CO2; Adenine; GSH; Ala-Ala; Enterobactin; Fe-enterochlin; Riboflavin; L-Histidine; L-Tryptophan; Heme; PAN; S-Adenosyl-L-methionine; Pyridoxal; Niacin; L-Tyrosine; Folate; L-Phenylalanine; L-Asparagine; Thiamin; Cbl.
Boundary reactions, cytosol_0, both ways: S-Adenosyl-4-methylthio-2-oxobutanoate; Biomass.